One subsystem of blankName (saracardoso/Metabolic_Models), a genome-scale metabolic model of Homo sapiens: 63 reactions and 99 genes.

reaction | equation | compartment | EC | gene rule | PMID
MAR06632 | NADP+ + retinol => H+ + NADPH + retinal | endoplasmic reticulum | 1.1.1.300 | RDH11 or DHRS9 or RDH8 or RDH10 or RDH12 or DHRS3 | -
MAR06647 | H2O + NAD+ + retinal => 2 H+ + NADH + retinoate | endoplasmic reticulum | 1.2.1.36 | ALDH1A2 or ALDH1A1 | - Closed in the default model.
MAR06658 | H+ + NADPH + O2 + retinoate => 18-hydroxy-all-trans-retinoate + H2O + NADP+ | endoplasmic reticulum | 1.14.14.1 | CYP3A43 or CYP2D6 or CYP3A5 or CYP2C18 or CYP2E1 or CYP2J2 or CYP19A1 or CYP1B1 or CYP2C9 or CYP2C8 or CYP1A1 or CYP1A2 or CYP4B1 or CYP2U1 or CYP3A4 or CYP3A7 or CYP2C19 or CYP2S1 or CYP4F11 or CYP4Z1 or CYP4F12 or CYP4X1 or CYP4F8 or CYP2B6 or CYP2F1 or CYP2A13 or CYP2A7 or CYP2A6 | 12091498, 10823918
MAR06660 | 9-cis-retinoate <=> retinoate | endoplasmic reticulum | - | - | 9647871
MAR06701 | H+ + NADPH + O2 + retinoate => 4-hydroxy-all-trans-retinoate + H2O + NADP+ | endoplasmic reticulum | 1.14.-.- | CYP26A1 | -
MAR06703 | 4-hydroxy-all-trans-retinoate + H+ + NADPH + O2 => 4-oxo-all-trans-retinoate + 2 H2O + NADP+ | endoplasmic reticulum | 1.14.-.- | CYP26B1 | -
MAR08713 | retinoate + UDP-glucuronate => retinoyl-glucuronide + UDP | endoplasmic reticulum | 2.4.1.17 | UGT1A1 or UGT1A8 or UGT1A10 | -
MAR06649 | H+ + NADPH + O2 + retinal => 4-OH-retinal + H2O + NADP+ | endoplasmic reticulum | 1.14.14.1 | CYP1A2 | 9647871
MAR06650 | retinal => 9-cis-retinal | endoplasmic reticulum | - | RBP2 or RBP1 | 9647871
MAR06652 | 9-cis-retinal + H2O + NAD+ <=> 9-cis-retinoate + 2 H+ + NADH | endoplasmic reticulum | 1.2.1.36 | ALDH1A2 or ALDH1A1 | 11007799, 11279029, 10559215
MAR06665 | 9-cis-retinoate + NADPH + O2 => 4-oxo-9-cis-retinoate + H+ + H2O + NADP+ | endoplasmic reticulum | 1.14.-.- | CYP26B1 | 12091498, 10823918
MAR06669 | 4-oxo-9-cis-retinoate + UDP-glucuronate => 4-oxo-9-cis-retinoyl-beta-glucuronide + UDP | endoplasmic reticulum | 2.4.1.17 | UGT2B10 or UGT2A3 or UGT2B28 or UGT3A1 or UGT2B4 or UGT1A6 or UGT3A2 or UGT2B7 or UGT2A1 or UGT2B15 or UGT2B17 or UGT2B11 or UGT1A5 or UGT1A9 or UGT1A1 or UGT1A8 or UGT1A10 or UGT1A3 or UGT1A7 or UGT1A4 | 8295481
MAR06654 | 9-cis-retinal + H+ + NADPH + O2 => 4-OH-9-cis-retinal + H2O + NADP+ | endoplasmic reticulum | 1.14.14.1 | CYP1A2 | 9647871
MAR06656 | 4-OH-9-cis-retinal + H+ + NADPH + O2 => 4-oxo-9-cis-retinal + 2 H2O + NADP+ | endoplasmic reticulum | 1.14.14.1 | CYP1A2 | -
MAR06673 | 13-cis-retinal <=> retinal | endoplasmic reticulum | - | - | 9647871
MAR06633 | NAD+ + retinol => H+ + NADH + retinal | endoplasmic reticulum | 1.1.1.1, 1.1.1.105 | HSD17B6 or RDH5 or ADHFE1 or SDR16C5 or ADH6 or ADH1A or ADH7 or ADH1B or ADH5 or ADH4 or ADH1C | - Closed in the default model.
MAR06636 | H2O + retinyl-ester => H+ + retinol + fatty acid pool | cytosol | 3.1.1.1, 3.1.1.3 | PNPLA4 or LIPE or PNPLA3 or LIPG or AADAC or DAGLA or RBP4 or CES5A or DAGLB or LIPC or CEL or CES3 or CES2 or PNLIP or PNPLA2 or LIPF or PNLIPRP1 or CES1 or PNLIPRP3 or PNLIPRP2 | - Closed in the default model.
MAR06630 | NADP+ + retinol => H+ + NADPH + retinal | cytosol | 1.1.1.300 | RDH11 or DHRS9 or RDH8 or RDH10 or RDH12 or DHRS3 | - Closed in the default model.
MAR06646 | H2O + NAD+ + retinal => 2 H+ + NADH + retinoate | cytosol | 1.2.1.36 | ALDH1A2 or ALDH1A1 | - Closed in the default model.
MAR06657 | H+ + NADPH + O2 + retinoate => 18-hydroxy-all-trans-retinoate + H2O + NADP+ | cytosol | 1.14.14.1 | CYP3A43 or CYP2D6 or CYP3A5 or CYP2C18 or CYP2E1 or CYP2J2 or CYP19A1 or CYP1B1 or CYP2C9 or CYP2C8 or CYP1A1 or CYP1A2 or CYP4B1 or CYP2U1 or CYP3A4 or CYP3A7 or CYP2C19 or CYP2S1 or CYP4F11 or CYP4Z1 or CYP4F12 or CYP4X1 or CYP4F8 or CYP2B6 or CYP2F1 or CYP2A13 or CYP2A7 or CYP2A6 | 12091498, 10823918
MAR06700 | H+ + NADPH + O2 + retinoate => 4-hydroxy-all-trans-retinoate + H2O + NADP+ | cytosol | 1.14.-.- | CYP26A1 | -
MAR06702 | 4-hydroxy-all-trans-retinoate + H+ + NADPH + O2 => 4-oxo-all-trans-retinoate + 2 H2O + NADP+ | cytosol | 1.14.-.- | CYP26B1 | -
MAR08698 | 2 H+ + NADPH + retinoate => H2O + NADP+ + retinal | cytosol | - | - | - Closed in the default model.
MAR06648 | H+ + NADPH + O2 + retinal => 4-OH-retinal + H2O + NADP+ | cytosol | 1.14.14.1 | CYP1A2 | 9647871
MAR06651 | retinal => 11-cis-retinal | cytosol | - | RBP2 or RBP1 | - Closed in the default model.
MAR06638 | 11-cis-retinal + H+ + NADH => 11-cis-retinol + NAD+ | cytosol | 1.1.1.105 | HSD17B6 or RDH5 or RDH16 or RLBP1 or DHRS4 or SDR16C5 or DHRS4L2 or RBP3 | - Closed in the default model.
MAR08711 | 11-cis-retinol <=> retinol | cytosol | - | - | -
MAR06631 | NAD+ + retinol => H+ + NADH + retinal | cytosol | 1.1.1.1, 1.1.1.105 | HSD17B6 or RDH5 or ADHFE1 or SDR16C5 or ADH6 or ADH1A or ADH7 or ADH1B or ADH5 or ADH4 or ADH1C | - Closed in the default model.
MAR06690 | APE + H+ + H2O <=> PE-LD pool + retinal | cytosol | - | - | -
MAR06691 | A2PE-H2 + H2O <=> APE + H+ + retinal | cytosol | - | - | -
MAR08702 | 9-cis-retinal <=> retinal | cytosol | - | - | -
MAR06634 | NADPH + O2 + retinol => 4-oxoretinol + H+ + H2O + NADP+ | cytosol | 1.14.-.- | CYP26A1 | -
MAR06641 | H+ + NADPH + O2 + retinol => 4-hydroxyvitamin A1 + H2O + NADP+ | cytosol | 1.14.-.- | CYP26B1 | 9581846
MAR06643 | retinol => 9-cis-retinol | cytosol | - | RBP2 or RBP1 | -
MAR06645 | retinol => 13-cis-retinol | cytosol | - | RBP2 or RBP1 | - Closed in the default model.
MAR08709 | 11-cis-retinal + H+ + NADPH => 11-cis-retinol + NADP+ | cytosol | 1.1.1.105 | HSD17B6 or RDH5 or RDH16 or RLBP1 or DHRS4 or SDR16C5 or DHRS4L2 or RBP3 | - Closed in the default model.
MAR08700 | H+ + NADPH + O2 + retinoate => 4-hydroxyretinoic acid + H2O + NADP+ | cytosol | - | CYP2J2 or CYP2C9 or CYP2C8 | - Closed in the default model.
MAR06637 | H2O + retinyl-ester => 11-cis-retinol + H+ + fatty acid pool | cytosol | 3.1.1.64 | RPE65 | - Closed in the default model.
MAR06642 | H+ + NADPH + O2 + retinol => 4-hydroxyvitamin A1 + H2O + NADP+ | endoplasmic reticulum | 1.14.-.- | CYP26B1 | 9581846
MAR06644 | 9-cis-retinal + H+ + NADH => 9-cis-retinol + NAD+ | cytosol | 1.1.1.105 | HSD17B6 or RDH5 or RDH16 or RLBP1 or DHRS4 or SDR16C5 or DHRS4L2 or RBP3 | - Closed in the default model.
MAR06653 | 9-cis-retinal + H+ + NADPH + O2 => 4-OH-9-cis-retinal + H2O + NADP+ | cytosol | 1.14.14.1 | CYP1A2 | 9647871
MAR06655 | 4-OH-9-cis-retinal + H+ + NADPH + O2 => 4-oxo-9-cis-retinal + 2 H2O + NADP+ | cytosol | 1.14.14.1 | CYP1A2 | -
MAR06659 | 9-cis-retinoate => retinoate | cytosol | - | - | 9647871 Closed in the default model.
MAR06664 | 9-cis-retinoate + NADPH + O2 => 4-oxo-9-cis-retinoate + H+ + H2O + NADP+ | cytosol | 1.14.-.- | CYP26B1 | 12091498, 10823918
MAR06668 | 4-oxo-9-cis-retinoate + UDP-glucuronate <=> 4-oxo-9-cis-retinoyl-beta-glucuronide + UDP | cytosol | 2.4.1.17 | UGT2B10 or UGT2A3 or UGT2B28 or UGT3A1 or UGT2B4 or UGT1A6 or UGT3A2 or UGT2B7 or UGT2A1 or UGT2B15 or UGT2B17 or UGT2B11 or UGT1A5 or UGT1A9 or UGT1A1 or UGT1A8 or UGT1A10 or UGT1A3 or UGT1A7 or UGT1A4 | 8295481
MAR06672 | 13-cis-retinal => retinal | cytosol | - | - | 9647871 Closed in the default model.
MAR06674 | 13-cis-retinal + H2O + NAD+ => 2 H+ + NADH + retinoate | endoplasmic reticulum | 1.2.1.36 | ALDH1A2 or ALDH1A1 | 10559215 Closed in the default model.
MAR06675 | 13-cis-retinal + H2O + NAD+ <=> 13-cis-retinoate + 2 H+ + NADH | cytosol | 1.2.1.36 | ALDH1A2 or ALDH1A1 | 10559215, 11007799
MAR06661 | 13-cis-retinoate => retinoate | cytosol | - | GSTM1 | 9647871 Closed in the default model.
MAR06679 | 13-cis-retinoate + UDP-glucuronate => 13-cis-retinoyl-glucuronide + UDP | cytosol | 2.4.1.17 | UGT2B10 or UGT2A3 or UGT2B28 or UGT3A1 or UGT2B4 or UGT1A6 or UGT3A2 or UGT2B7 or UGT2A1 or UGT2B15 or UGT2B17 or UGT2B11 or UGT1A5 or UGT1A9 or UGT1A1 or UGT1A8 or UGT1A10 or UGT1A3 or UGT1A7 or UGT1A4 | 10702251
MAR06687 | 13-cis-retinoate + H+ + NADPH + O2 => 5,8-epoxy-13-cis-retinoate + H2O + NADP+ | cytosol | 1.14.-.- | CYP26B1 | 11221542
MAR06676 | 13-cis-retinal + H2O + NAD+ => 13-cis-retinoate + 2 H+ + NADH | endoplasmic reticulum | 1.2.1.36 | ALDH1A2 or ALDH1A1 | 10559215, 11007799 Closed in the default model.
MAR06662 | 13-cis-retinoate => retinoate | endoplasmic reticulum | - | - | 9647871 Closed in the default model.
MAR06680 | 13-cis-retinoate + UDP-glucuronate => 13-cis-retinoyl-beta-D-glucuronide + UDP | endoplasmic reticulum | 2.4.1.17 | UGT2B10 or UGT2A3 or UGT2B28 or UGT3A1 or UGT2B4 or UGT1A6 or UGT3A2 or UGT2B7 or UGT2A1 or UGT2B15 or UGT2B17 or UGT2B11 or UGT1A5 or UGT1A9 or UGT1A1 or UGT1A8 or UGT1A10 or UGT1A3 or UGT1A7 or UGT1A4 | 10702251
MAR06682 | 13-cis-retinoate + H+ + NADPH + O2 => 4-oxo-13-cis-retinoate + H2O + NADP+ | endoplasmic reticulum | 1.14.-.- | CYP26B1 | 12091498, 10823918
MAR08717 | 13-cis-retinoate + UDP-glucuronate => 13-cis-retinoyl-glucuronide + UDP | endoplasmic reticulum | 2.4.1.17 | UGT1A1 or UGT1A8 or UGT1A10 | - Closed in the default model.
MAR06677 | 13-cis-retinal + H+ + NADPH + O2 => 4-OH-13-cis-retinal + H2O + NADP+ | cytosol | 1.14.-.- | CYP26A1 | 9647871
MAR06678 | 13-cis-retinal + H+ + NADPH + O2 => 4-OH-13-cis-retinal + H2O + NADP+ | endoplasmic reticulum | 1.14.-.- | CYP26A1 | 9647871
MAR06692 | A2PE-H2 + FAD <=> A2PE + FADH2 | cytosol | - | - | -
MAR06693 | A2PE + H2O <=> H+ + N-retinylidene-N-retinylethanolamine + phosphatidate-LD-PE pool | cytosol | - | - | -
MAR08697 | beta-carotene + O2 => 2 retinal | cytosol | 3.1.6.14 | BCO1 | -
MAR08699 | 13-cis-retinal + H2O + NADP+ => 13-cis-retinoate + 2 H+ + NADPH | cytosol | - | - | - Closed in the default model.
MAR08710 | 13-cis-retinal + H+ + NADH => 13-cis-retinol + NAD+ | cytosol | 1.1.1.315 | RDH5 | - Closed in the default model.

Subsystem: Retinol metabolism